One carbon pool by folate - Saccharolobus islandicus Y.G.57.14
KEGG pathway siy00670
Organism: Saccharolobus islandicus Y.G.57.14 (Prokaryotes > Archaea > Thermoproteota > Saccharolobus)
The steps and any description are KEGG's general ones. This genome's genes are matched to them by orthology.
Class: Metabolism > Metabolism of cofactors and vitamins

Reactions:
- Tetrahydrofolate <=> 5,10-Methylenetetrahydrofolate. 5,10-Methylenetetrahydrofolate + Glycine + H2O <=> Tetrahydrofolate + L-Serine (R00945, EC 2.1.2.1). Catalysed by glycine hydroxymethyltransferase: YG5714_1587.
- Tetrahydrofolate <=> 5,10-Methylenetetrahydrofolate. [Protein]-S8-aminomethyldihydrolipoyllysine + Tetrahydrofolate <=> Dihydrolipoylprotein + 5,10-Methylenetetrahydrofolate + Ammonia (R04125, EC 2.1.2.10). Catalysed by glycine cleavage system T protein (aminomethyltransferase): YG5714_1296.
- 5,10-Methylenetetrahydrofolate <=> Tetrahydrofolate. 5,10-Methylenetetrahydrofolate + dUMP + NADPH + H+ <=> Tetrahydrofolate + dTMP + NADP+ (R06613, EC 2.1.1.148). Catalysed by thymidylate synthase (FAD): YG5714_1897.
- 5,10-Methenyltetrahydrofolate => Folinic acid. Folinic acid <=> 5,10-Methenyltetrahydrofolate + H2O (R02300, EC 2.1.2.10). Catalysed by glycine cleavage system T protein (aminomethyltransferase): YG5714_1296.
- Folinic acid => 5,10-Methenyltetrahydrofolate. ATP + Folinic acid + H+ <=> ADP + Orthophosphate + 5,10-Methenyltetrahydrofolate (R02301, EC 6.3.3.2). Catalysed by 5-formyltetrahydrofolate cyclo-ligase: YG5714_1740.

Modules complete in this genome:
- Glycine cleavage system (M00621)
